Extracellular exchange in Escherichia coli str. K-12 substr. MG1655
Subsystem of glcAnaerobicNH4_2 (SBRG/MetPath), a genome-scale metabolic model of Escherichia coli str. K-12 substr. MG1655. It holds 1 reaction.

Boundary reactions, extracellular space, both ways: D-Glucose.